Path2Models BMID000000141198: Caprolactam degradation
Organism: Corynebacterium aurimucosum (strain ATCC 700975 / DSM 44827 / CN-1)
2 reactions and 3 genes.
The model assigns no subsystems; reactions are grouped by the KEGG pathway of their KEGG reaction, so a group may be only a fragment of its pathway. Arrows are two-way because the pipeline did not curate directions.

- H2O + 2,3-didehydroadipoyl-CoA <-> 3-hydroxyadipyl-CoA in the intracellular. (3S)-3-hydroxyacyl-CoA hydro-lyase (EC 4.2.1.17), encoded by CAURI_RS04585 [cauri_0869] or CAURI_RS04590 [cauri_0870]. KEGG R06942.
- H(+) + NADH(2-) + 3-oxoadipyl-CoA(5-) <-> 3-hydroxyadipyl-CoA + NAD(+) in the intracellular. (S)-3-hydroxyacyl-CoA:NAD+ oxidoreductase (EC 1.1.1.157, 1.1.1.35), encoded by MetaCyc_GMCS_859_MONOMER. KEGG R06941.

Genes: CAURI_RS04585, CAURI_RS04590, MetaCyc_GMCS_859_MONOMER